One subsystem of AGORA2 Staphylococcus aureus subsp aureus RN4220, a genome-scale metabolic model of Staphylococcus aureus subsp aureus RN4220, version 2.01: 161 reactions and 22 genes (part 2 of 2).

82. isotetradecanoyl-CDPdiacylglycerolsn-glycerol-3-phosphate 3-phosphatidyltransferase, EC 2.7.8.5
   CDP-1,2-diisotetradecanoylglycerol (12-methyl-tridecanoyl, iso-C14) + Glycerol 3-phosphate → CMP + H+ + Phosphatidylglycerophosphate (12-methyltridecanoyl, iso-C14)  (cytosol)
   Genes: GG5_RS0104815

83. isopentadecanoyl-glycerol-3-phosphate O-acyltransferase, EC 2.3.1.15
   Glycerol 3-phosphate + H+ + fa3coa,Iso-C15:0 CoA Isopentadecanoyl-CoA → 1-isopentadecanoyl-sn-glycerol 3-phosphate (13-methyl-tetradecanoyl, iso-C15) + CoA  (cytosol)
   Genes: GG5_RS0107510 and GG5_RS0101160

84. isopentadecanoyl-1-acylglycerol-3-phosphate O-acyltransferase, EC 2.3.1.51
   1-isopentadecanoyl-sn-glycerol 3-phosphate (13-methyl-tetradecanoyl, iso-C15) + fa3coa,Iso-C15:0 CoA Isopentadecanoyl-CoA → CoA + H+ + 1,2-diisopentadecanoyl-sn-glycerol 3-phosphate (13-methyl-tetradecanoyl, iso-C15)  (cytosol)
   Genes: GG5_RS0100570

85. isopentadecanoyl-phosphatidate cytidylyltransferase, EC 2.7.7.41
   CTP + H+ + 1,2-diisopentadecanoyl-sn-glycerol 3-phosphate (13-methyl-tetradecanoyl, iso-C15) → CDP-1,2-diisopentadecanoylglycerol (13-methyl-tetradecanoyl, iso-C15) + Diphosphate  (cytosol)
   Genes: GG5_RS0100980

86. isopentadecanoyl-CDPdiacylglycerolsn-glycerol-3-phosphate 3-phosphatidyltransferase, EC 2.7.8.5
   CDP-1,2-diisopentadecanoylglycerol (13-methyl-tetradecanoyl, iso-C15) + Glycerol 3-phosphate → CMP + H+ + Phosphatidylglycerophosphate (13-methyltetradecanoyl, iso-C15)  (cytosol)
   Genes: GG5_RS0104815

87. isohexadecanoyl-glycerol-3-phosphate O-acyltransferase, EC 2.3.1.15
   Glycerol 3-phosphate + H+ + fa6coa,Iso-C16:0 CoA Isohexadecanoyl-CoA → 1-isohexadecanoyl-sn-glycerol 3-phosphate (14-methyl-pentadecanoyl, iso-C16) + CoA  (cytosol)
   Genes: GG5_RS0101160 and GG5_RS0107510

88. isohexadecanoyl-1-acylglycerol-3-phosphate O-acyltransferase, EC 2.3.1.51
   1-isohexadecanoyl-sn-glycerol 3-phosphate (14-methyl-pentadecanoyl, iso-C16) + fa6coa,Iso-C16:0 CoA Isohexadecanoyl-CoA → CoA + H+ + 1,2-diisohexadecanoyl-sn-glycerol 3-phosphate (14-methyl-pentadecanoyl, iso-C16)  (cytosol)
   Genes: GG5_RS0100570

89. isohexadecanoyl-phosphatidate cytidylyltransferase, EC 2.7.7.41
   CTP + H+ + 1,2-diisohexadecanoyl-sn-glycerol 3-phosphate (14-methyl-pentadecanoyl, iso-C16) → CDP-1,2-diisohexadecanoylglycerol (14-methyl-pentadecanoyl, iso-C16) + Diphosphate  (cytosol)
   Genes: GG5_RS0100980

90. isohexadecanoyl-CDPdiacylglycerolsn-glycerol-3-phosphate 3-phosphatidyltransferase, EC 2.7.8.5
   CDP-1,2-diisohexadecanoylglycerol (14-methyl-pentadecanoyl, iso-C16) + Glycerol 3-phosphate → CMP + H+ + Phosphatidylglycerophosphate (14-methylpentadecanoyl, iso-C16)  (cytosol)
   Genes: GG5_RS0104815

91. isoheptadecanoyl-glycerol-3-phosphate O-acyltransferase, EC 2.3.1.15
   Glycerol 3-phosphate + fa11coa, Iso-C17:0 CoA Isoheptadecanoyl-CoA → 1-isoheptadecanoyl-sn-glycerol 3-phosphate (15-methyl-hexadecanoyl, iso-C17) + CoA  (cytosol)
   Genes: GG5_RS0107510 and GG5_RS0101160

92. isoheptadecanoyl-1-acylglycerol-3-phosphate O-acyltransferase, EC 2.3.1.51
   1-isoheptadecanoyl-sn-glycerol 3-phosphate (15-methyl-hexadecanoyl, iso-C17) + fa11coa, Iso-C17:0 CoA Isoheptadecanoyl-CoA → CoA + 1,2-diisoheptadecanoyl-sn-glycerol 3-phosphate (15-methyl-hexadecanoyl, iso-C17)  (cytosol)
   Genes: GG5_RS0100570

93. isoheptadecanoyl-phosphatidate cytidylyltransferase, EC 2.7.7.41
   CTP + H+ + 1,2-diisoheptadecanoyl-sn-glycerol 3-phosphate (15-methyl-hexadecanoyl, iso-C17) → CDP-1,2-diisoheptadecanoylglycerol (15-methyl-hexadecanoyl, iso-C17) + Diphosphate  (cytosol)
   Genes: GG5_RS0100980

94. isoheptadecanoyl-CDPdiacylglycerolsn-glycerol-3-phosphate 3-phosphatidyltransferase, EC 2.7.8.5
   CDP-1,2-diisoheptadecanoylglycerol (15-methyl-hexadecanoyl, iso-C17) + Glycerol 3-phosphate → CMP + H+ + Phosphatidylglycerophosphate (15-methyl-hexadecanoyl, iso-C17)  (cytosol)
   Genes: GG5_RS0104815

95. isoheptadecanoyl-Phosphatidylglycerophosphate phosphohydrolase, EC 3.1.3.27
   H2O + Phosphatidylglycerophosphate (15-methyl-hexadecanoyl, iso-C17) → Phosphatidylglycerol (15-methyl-hexadecanoyl, iso-C17) + phosphate  (cytosol)

96. isoheptadecanoyl-CDPdiacylglycerol-serine O-phosphatidyltransferase, EC 2.7.8.8
   CDP-1,2-diisoheptadecanoylglycerol (15-methyl-hexadecanoyl, iso-C17) + L-serine → CMP + H+ + Phosphatidylserine (15-methyl-hexadecanoyl, iso-C17)  (cytosol)

97. isoheptadecanoyl-phosphatidylserine decarboxylase, EC 4.1.1.65
   H+ + Phosphatidylserine (15-methyl-hexadecanoyl, iso-C17) → CO2 + Phosphatidylethanolamine (15-methyl-hexadecanoyl, iso-C17)  (cytosol)

98. isoheptadecanoyl-phosphatidic acid phosphatase, EC 3.1.3.4
   H2O + 1,2-diisoheptadecanoyl-sn-glycerol 3-phosphate (15-methyl-hexadecanoyl, iso-C17) → 1,2-Diisoheptadecanoyl-sn-glycerol + phosphate  (cytosol)

99. isoheptadecanoyl-Diacylglycerol kinase, EC 2.7.1.107
   1,2-Diisoheptadecanoyl-sn-glycerol + ATP → ADP + H+ + 1,2-diisoheptadecanoyl-sn-glycerol 3-phosphate (15-methyl-hexadecanoyl, iso-C17)  (cytosol)
   Genes: GG5_RS0106175

100. glycerol-3-phosphate cytidylyltransferase, EC 2.7.7.39
   CTP + Glycerol 3-phosphate + H+ → CDPglycerol + Diphosphate  (cytosol)
   Genes: GG5_RS0108385

101. Glycerol-3-Phosphate Dehydrogenase (NAD), EC 1.1.1.94
   Glycerol 3-phosphate + NAD+ ⇌ Dihydroxyacetone phosphate + H+ + NADH  (cytosol)
   Genes: GG5_RS0109755

102. Alkaline Phosphatase, EC 3.1.3.1
   Dihydroxyacetone phosphate + H2O → glycerone + phosphate  (cytosol)
   Genes: GG5_RS0104480

103. glycerol-3-phosphate dehydrogenase (NADP), EC 1.1.1.94
   Glycerol 3-phosphate + NADP+ → Dihydroxyacetone phosphate + H+ + NADPH  (cytosol)
   Genes: GG5_RS0109755

104. glycerol-3-phosphate dehydrogenase (ubiquinone-8), EC 1.1.99.5
   Glycerol 3-phosphate + Ubiquinone-8 → Dihydroxyacetone phosphate + Ubiquinol-8  (cytosol)
   Genes: GG5_RS0104900

105. glycerol-3-phosphate dehydrogenase (menaquinone-8), EC 1.1.99.5
   Glycerol 3-phosphate + Menaquinone 8 → Dihydroxyacetone phosphate + Menaquinol 8  (cytosol)
   Genes: GG5_RS0104900

106. glycerol-3-phosphate dehydrogenase (demethylmenaquinone-8), EC 1.1.99.5
   2-Demethylmenaquinone 8 + Glycerol 3-phosphate → 2-Demethylmenaquinol 8 + Dihydroxyacetone phosphate  (cytosol)
   Genes: GG5_RS0104900

107. glycerol 3 phosphate dehydrogenase FAD irreversible
   FAD + Glycerol 3-phosphate → Dihydroxyacetone phosphate + FADH2  (cytosol)
   Genes: GG5_RS0104900

108. Phosphatidylserine syntase (n-C18:0), EC 2.7.8.8
   CDP-1,2-dioctadecanoylglycerol + L-serine → CMP + H+ + phosphatidylserine (dioctadecanoyl, n-C18:0)  (cytosol)

109. Phosphatidylserine decarboxylase (n-C18:0), EC 4.1.1.65
   H+ + phosphatidylserine (dioctadecanoyl, n-C18:0) → CO2 + phosphatidylethanolamine (dioctadecanoyl, n-C18:0)  (cytosol)

110. anteisopentadecanoyl-UDP-glucosyltransferase (monoglucosyl)
   1,2-Dianteisopentadecanoyl-sn-glycerol + UDPglucose ⇌ H+ + Monoglucosyl-1,2 dianteisopentadecanoylglycerol + UDP  (cytosol)
   Genes: GG5_RS0103720

111. anteisopentadecanoyl-UDP-glucosyltransferase (diglucosyl)
   Monoglucosyl-1,2 dianteisopentadecanoylglycerol + UDPglucose ⇌ Diglucosyl-1,2 dianteisopentadecanoylglycerol + H+ + UDP  (cytosol)
   Genes: GG5_RS0103720

112. apolipoprotein N acyl transferase, EC 2.3.1.-
   Acetyl-CoA + H2O + 2,3,4,5-Tetrahydrodipicolinate ⇌ N Acetyl L 2 amino 6 oxopimelate + CoA  (cytosol)
   Genes: 561307.5.710.peg

113. 6-carboxyhexanoate-CoA ligase, EC 6.2.1.14
   ATP + CoA + Pimelate → AMP + Pimeloyl-CoA + Diphosphate  (cytosol)

114. diacylglycerol kinase (n-C12:0), EC 2.7.1.107
   1,2-Diacyl-sn-glycerol (didodecanoyl, n-C12:0) + ATP → ADP + H+ + 1,2-didodecanoyl-sn-glycerol 3-phosphate  (cytosol)
   Genes: GG5_RS0106175

115. diacylglycerol kinase (n-C14:0), EC 2.7.1.107
   1,2-Diacyl-sn-glycerol (ditetradecanoyl, n-C14:0) + ATP → ADP + H+ + 1,2-ditetradecanoyl-sn-glycerol 3-phosphate  (cytosol)
   Genes: GG5_RS0106175

116. diacylglycerol kinase (n-C14:1), EC 2.7.1.107
   1,2-Diacyl-sn-glycerol (ditetradec-7-enoyl, n-C14:1) + ATP → ADP + H+ + 1,2-ditetradec-7-enoyl-sn-glycerol 3-phosphate  (cytosol)
   Genes: GG5_RS0106175

117. diacylglycerol kinase (n-C16:0), EC 2.7.1.107
   1,2-Diacyl-sn-glycerol (dihexadecanoyl, n-C16:0) + ATP → ADP + H+ + 1,2-dihexadecanoyl-sn-glycerol 3-phosphate  (cytosol)
   Genes: GG5_RS0106175

118. diacylglycerol kinase (n-C16:1), EC 2.7.1.107
   1,2-Diacyl-sn-glycerol (dihexadec-9-enoyl, n-C16:1) + ATP → ADP + H+ + 1,2-dihexadec-9-enoyl-sn-glycerol 3-phosphate  (cytosol)
   Genes: GG5_RS0106175

119. diacylglycerol kinase (n-C18:1), EC 2.7.1.107
   1,2-Diacyl-sn-glycerol (dioctadec-11-enoyl, n-C18:1) + ATP → ADP + H+ + 1,2-dioctadec-11-enoyl-sn-glycerol 3-phosphate  (cytosol)
   Genes: GG5_RS0106175

120. Glycerophosphodiester Phosphodiesterase (Glycerophosphocholine), EC 3.1.4.2, 3.1.4.46
   sn-Glycero-3-phosphocholine + H2O → Choline + Glycerol 3-phosphate + H+  (cytosol)
   Genes: GG5_RS0102290 or (GG5_RS0100605 or GG5_RS0103450 or GG5_RS0100205)

121. anteisopentadecanoyl-Diacylglycerol kinase, EC 2.7.1.107
   1,2-Dianteisopentadecanoyl-sn-glycerol + ATP → ADP + H+ + 1,2-dianteisopentadecanoyl-sn-glycerol 3-phosphate (12-methyl-tetradecanoyl, anteiso-C15)  (cytosol)
   Genes: GG5_RS0106175

122. isohexadecanoyl-Diacylglycerol kinase, EC 2.7.1.107
   1,2-Diisohexadecanoyl-sn-glycerol + ATP → ADP + H+ + 1,2-diisohexadecanoyl-sn-glycerol 3-phosphate (14-methyl-pentadecanoyl, iso-C16)  (cytosol)
   Genes: GG5_RS0106175

123. isopentadecanoyl-Diacylglycerol kinase, EC 2.7.1.107
   1,2-Diisopentadecanoyl-sn-glycerol + ATP → ADP + H+ + 1,2-diisopentadecanoyl-sn-glycerol 3-phosphate (13-methyl-tetradecanoyl, iso-C15)  (cytosol)
   Genes: GG5_RS0106175

124. isotetradecanoyl-Diacylglycerol kinase, EC 2.7.1.107
   1,2-Diisotetradecanoyl-sn-glycerol + ATP → ADP + H+ + 1,2-diisotetradecanoyl-sn-glycerol 3-phosphate (12-methyl-tridecanoyl, iso-C14)  (cytosol)
   Genes: GG5_RS0106175

125. Lysophospholipase L1 (2-acylglycerophosphoethanolamine, n-C12:0), EC 3.1.1.5
   1-Acyl-sn-glycero-3-phosphoethanolamine (n-C12:0) + H2O → laurate + sn-Glycero-3-phosphoethanolamine + H+  (cytosol)
   Genes: GG5_RS0104905 or GG5_RS0107430

126. Glycerophosphodiester phosphodiesterase (Glycerophosphoethanolamine), EC 3.1.4.46
   sn-Glycero-3-phosphoethanolamine + H2O → Ethanolamine + Glycerol 3-phosphate + H+  (cytosol)
   Genes: GG5_RS0102290 or (GG5_RS0100605 or GG5_RS0103450 or GG5_RS0100205)

127. Lysophospholipase L1 (2-acylglycerophosphoethanolamine, n-C14:0), EC 3.1.1.5
   1-Acyl-sn-glycero-3-phosphoethanolamine (n-C14:0) + H2O → sn-Glycero-3-phosphoethanolamine + H+ + tetradecanoate (n-C14:0)  (cytosol)
   Genes: GG5_RS0107430 or GG5_RS0104905

128. Lysophospholipase L1 (2-acylglycerophosphoethanolamine, n-C14:1), EC 3.1.1.5
   1-Acyl-sn-glycero-3-phosphoethanolamine (n-C14:1) + H2O → sn-Glycero-3-phosphoethanolamine + H+ + tetradecenoate (n-C14:1)  (cytosol)
   Genes: GG5_RS0104905 or GG5_RS0107430

129. Lysophospholipase L1 (2-acylglycerophosphoethanolamine, n-C16:0), EC 3.1.1.5
   1-Acyl-sn-glycero-3-phosphoethanolamine (n-C16:0) + H2O → sn-Glycero-3-phosphoethanolamine + H+ + Hexadecanoate (n-C16:0)  (cytosol)
   Genes: GG5_RS0107430 or GG5_RS0104905

130. Lysophospholipase L1 (2-acylglycerophosphoethanolamine, n-C16:1), EC 3.1.1.5
   1-Acyl-sn-glycero-3-phosphoethanolamine (n-C16:1) + H2O → sn-Glycero-3-phosphoethanolamine + H+ + Hexadecenoate (n-C16:1)  (cytosol)
   Genes: GG5_RS0107430 or GG5_RS0104905

131. Lysophospholipase L1 (2-acylglycerophosphoethanolamine, n-C18:0), EC 3.1.1.5
   1-Acyl-sn-glycero-3-phosphoethanolamine (n-C18:0) + H2O → sn-Glycero-3-phosphoethanolamine + H+ + octadecanoate (n-C18:0)  (cytosol)
   Genes: GG5_RS0107430 or GG5_RS0104905

132. Lysophospholipase L1 (2-acylglycerophosphoethanolamine, n-C18:1), EC 3.1.1.5
   1-Acyl-sn-glycero-3-phosphoethanolamine (n-C18:1) + H2O → sn-Glycero-3-phosphoethanolamine + H+ + octadecenoate (n-C18:1)  (cytosol)
   Genes: GG5_RS0104905 or GG5_RS0107430

133. Lysophospholipase L1 (2-acylglycerophosphoglycerol, n-C12:0), EC 3.1.1.5
   1-Acyl-sn-glycero-3-phosphoglycerol (n-C12:0) + H2O → laurate + Glycerophosphoglycerol + H+  (cytosol)
   Genes: GG5_RS0107430 or GG5_RS0104905

134. Glycerophosphodiester phosphodiesterase (Glycerophosphoglycerol), EC 3.1.4.46
   Glycerophosphoglycerol + H2O → Glycerol 3-phosphate + Glycerol + H+  (cytosol)
   Genes: GG5_RS0102290 or (GG5_RS0100605 or GG5_RS0100205 or GG5_RS0103450)

135. Lysophospholipase L1 (2-acylglycerophosphoglycerol, n-C14:0), EC 3.1.1.5
   1-Acyl-sn-glycero-3-phosphoglycerol (n-C14:0) + H2O → Glycerophosphoglycerol + H+ + tetradecanoate (n-C14:0)  (cytosol)
   Genes: GG5_RS0104905 or GG5_RS0107430

136. Lysophospholipase L1 (2-acylglycerophosphoglycerol, n-C14:1), EC 3.1.1.5
   1-Acyl-sn-glycero-3-phosphoglycerol (n-C14:1) + H2O → Glycerophosphoglycerol + H+ + tetradecenoate (n-C14:1)  (cytosol)
   Genes: GG5_RS0104905 or GG5_RS0107430

137. Lysophospholipase L1 (2-acylglycerophosphoglycerol, n-C16:0), EC 3.1.1.5
   1-Acyl-sn-glycero-3-phosphoglycerol (n-C16:0) + H2O → Glycerophosphoglycerol + H+ + Hexadecanoate (n-C16:0)  (cytosol)
   Genes: GG5_RS0104905 or GG5_RS0107430

138. Lysophospholipase L1 (2-acylglycerophosphoglycerol, n-C16:1), EC 3.1.1.5
   1-Acyl-sn-glycero-3-phosphoglycerol (n-C16:1) + H2O → Glycerophosphoglycerol + H+ + Hexadecenoate (n-C16:1)  (cytosol)
   Genes: GG5_RS0104905 or GG5_RS0107430

139. Lysophospholipase L1 (2-acylglycerophosphoglycerol, n-C18:0), EC 3.1.1.5
   1-Acyl-sn-glycero-3-phosphoglycerol (n-C18:0) + H2O → Glycerophosphoglycerol + H+ + octadecanoate (n-C18:0)  (cytosol)
   Genes: GG5_RS0104905 or GG5_RS0107430

140. Lysophospholipase L1 (2-acylglycerophosphoglycerol, n-C18:1), EC 3.1.1.5
   1-Acyl-sn-glycero-3-phosphoglycerol (n-C18:1) + H2O → Glycerophosphoglycerol + H+ + octadecenoate (n-C18:1)  (cytosol)
   Genes: GG5_RS0104905 or GG5_RS0107430

141. Lysophospholipase L2 (2-acylglycerophosphotidate, n-C12:0), EC 3.1.1.5
   2-dodecanoyl-sn-glycerol 3-phosphate + H2O → laurate + Glycerol 3-phosphate + 2 H+  (cytosol)
   Genes: GG5_RS0107430 or GG5_RS0104905

142. Lysophospholipase L2 (2-acylglycerophosphotidate, n-C14:0), EC 3.1.1.5
   2-tetradecanoyl-sn-glycerol 3-phosphate + H2O → Glycerol 3-phosphate + 2 H+ + tetradecanoate (n-C14:0)  (cytosol)
   Genes: GG5_RS0107430 or GG5_RS0104905

143. Lysophospholipase L2 (2-acylglycerophosphotidate, n-C14:1), EC 3.1.1.5
   2-tetradec-7-enoyl-sn-glycerol 3-phosphate + H2O → Glycerol 3-phosphate + 2 H+ + tetradecenoate (n-C14:1)  (cytosol)
   Genes: GG5_RS0107430 or GG5_RS0104905

144. Lysophospholipase L2 (2-acylglycerophosphotidate, n-C16:0), EC 3.1.1.5
   2-hexadecanoyl-sn-glycerol 3-phosphate + H2O → Glycerol 3-phosphate + 2 H+ + Hexadecanoate (n-C16:0)  (cytosol)
   Genes: GG5_RS0104905 or GG5_RS0107430

145. Lysophospholipase L2 (2-acylglycerophosphotidate, n-C16:1), EC 3.1.1.5
   2-hexadec-9-enoyl-sn-glycerol 3-phosphate + H2O → Glycerol 3-phosphate + 2 H+ + Hexadecenoate (n-C16:1)  (cytosol)
   Genes: GG5_RS0107430 or GG5_RS0104905

146. Lysophospholipase L2 (2-acylglycerophosphotidate, n-C18:0), EC 3.1.1.5
   2-octadecanoyl-sn-glycerol 3-phosphate + H2O → Glycerol 3-phosphate + 2 H+ + octadecanoate (n-C18:0)  (cytosol)
   Genes: GG5_RS0104905 or GG5_RS0107430

147. Lysophospholipase L2 (2-acylglycerophosphotidate, n-C18:1), EC 3.1.1.5
   2-octadec-11-enoyl-sn-glycerol 3-phosphate + H2O → Glycerol 3-phosphate + 2 H+ + octadecenoate (n-C18:1)  (cytosol)
   Genes: GG5_RS0107430 or GG5_RS0104905

148. Lysophospholipase L2 (2-acylglycerophosphoethanolamine, n-C12:0), EC 3.1.1.5
   2-Acyl-sn-glycero-3-phosphoethanolamine (n-C12:0) + H2O → laurate + sn-Glycero-3-phosphoethanolamine + H+  (cytosol)
   Genes: GG5_RS0107430 or GG5_RS0104905

149. Lysophospholipase L2 (2-acylglycerophosphoethanolamine, n-C14:0), EC 3.1.1.5
   2-Acyl-sn-glycero-3-phosphoethanolamine (n-C14:0) + H2O → sn-Glycero-3-phosphoethanolamine + H+ + tetradecanoate (n-C14:0)  (cytosol)
   Genes: GG5_RS0107430 or GG5_RS0104905

150. Lysophospholipase L2 (2-acylglycerophosphoethanolamine, n-C14:1), EC 3.1.1.5
   2-Acyl-sn-glycero-3-phosphoethanolamine (n-C14:1) + H2O → sn-Glycero-3-phosphoethanolamine + H+ + tetradecenoate (n-C14:1)  (cytosol)
   Genes: GG5_RS0104905 or GG5_RS0107430

151. Lysophospholipase L2 (2-acylglycerophosphoethanolamine, n-C16:0), EC 3.1.1.5
   2-Acyl-sn-glycero-3-phosphoethanolamine (n-C16:0) + H2O → sn-Glycero-3-phosphoethanolamine + H+ + Hexadecanoate (n-C16:0)  (cytosol)
   Genes: GG5_RS0104905 or GG5_RS0107430

152. Lysophospholipase L2 (2-acylglycerophosphoethanolamine, n-C16:1), EC 3.1.1.5
   2-Acyl-sn-glycero-3-phosphoethanolamine (n-C16:1) + H2O → sn-Glycero-3-phosphoethanolamine + H+ + Hexadecenoate (n-C16:1)  (cytosol)
   Genes: GG5_RS0107430 or GG5_RS0104905

153. Lysophospholipase L2 (2-acylglycerophosphoethanolamine, n-C18:0), EC 3.1.1.5
   2-Acyl-sn-glycero-3-phosphoethanolamine (n-C18:0) + H2O → sn-Glycero-3-phosphoethanolamine + H+ + octadecanoate (n-C18:0)  (cytosol)
   Genes: GG5_RS0107430 or GG5_RS0104905

154. Lysophospholipase L2 (2-acylglycerophosphoethanolamine, n-C18:1), EC 3.1.1.5
   2-Acyl-sn-glycero-3-phosphoethanolamine (n-C18:1) + H2O → sn-Glycero-3-phosphoethanolamine + H+ + octadecenoate (n-C18:1)  (cytosol)
   Genes: GG5_RS0104905 or GG5_RS0107430

155. Lysophospholipase L2 (2-acylglycerophosphoglycerol, n-C12:0), EC 3.1.1.5
   2-Acyl-sn-glycero-3-phosphoglycerol (n-C12:0) + H2O → laurate + Glycerophosphoglycerol + H+  (cytosol)
   Genes: GG5_RS0107430 or GG5_RS0104905

156. Lysophospholipase L2 (2-acylglycerophosphoglycerol, n-C14:0), EC 3.1.1.5
   2-Acyl-sn-glycero-3-phosphoglycerol (n-C14:0) + H2O → Glycerophosphoglycerol + H+ + tetradecanoate (n-C14:0)  (cytosol)
   Genes: GG5_RS0104905 or GG5_RS0107430

157. Lysophospholipase L2 (2-acylglycerophosphoglycerol, n-C14:1), EC 3.1.1.5
   2-Acyl-sn-glycero-3-phosphoglycerol (n-C14:1) + H2O → Glycerophosphoglycerol + H+ + tetradecenoate (n-C14:1)  (cytosol)
   Genes: GG5_RS0107430 or GG5_RS0104905

158. Lysophospholipase L2 (2-acylglycerophosphoglycerol, n-C16:0), EC 3.1.1.5
   2-Acyl-sn-glycero-3-phosphoglycerol (n-C16:0) + H2O → Glycerophosphoglycerol + H+ + Hexadecanoate (n-C16:0)  (cytosol)
   Genes: GG5_RS0107430 or GG5_RS0104905

159. Lysophospholipase L2 (2-acylglycerophosphoglycerol, n-C16:1), EC 3.1.1.5
   2-Acyl-sn-glycero-3-phosphoglycerol (n-C16:1) + H2O → Glycerophosphoglycerol + H+ + Hexadecenoate (n-C16:1)  (cytosol)
   Genes: GG5_RS0104905 or GG5_RS0107430

160. Lysophospholipase L2 (2-acylglycerophosphoglycerol, n-C18:0), EC 3.1.1.5
   2-Acyl-sn-glycero-3-phosphoglycerol (n-C18:0) + H2O → Glycerophosphoglycerol + H+ + octadecanoate (n-C18:0)  (cytosol)
   Genes: GG5_RS0107430 or GG5_RS0104905

161. Lysophospholipase L2 (2-acylglycerophosphoglycerol, n-C18:1), EC 3.1.1.5
   2-Acyl-sn-glycero-3-phosphoglycerol (n-C18:1) + H2O → Glycerophosphoglycerol + H+ + octadecenoate (n-C18:1)  (cytosol)
   Genes: GG5_RS0104905 or GG5_RS0107430

Subsystem: Glycerophospholipid metabolism